Roseibacterium-elongatum (paromita98/RECONSTRUCTION-OF-GENOME-SCALE-METABOLIC-MODEL): 3,6-anhydro-alpha-L-galactopyranose degradation
Organism: Roseicyclus elongatus
4 reactions and 1 gene.

1. 2-dehydro-3-deoxy-D-galactonate-6-phosphate D-glyceraldehyde-3-phosphate-lyase (pyruvate-forming) (rxn00783_c0), EC 4.1.2.55, 4.1.2.14
   2-Dehydro-3-deoxy-D-galactonate 6-phosphate ⇌ Pyruvate + Glyceraldehyde3-phosphate  (cytosol)

2. 2-dehydro-3-deoxy-D-gluconate-6-phosphate D-glyceraldehyde-3-phosphate-lyase (rxn03884_c0), EC 4.1.2.55, 4.1.2.14
   2-Keto-3-deoxy-6-phosphogluconate ⇌ Pyruvate + Glyceraldehyde3-phosphate  (cytosol)

3. D-4-Hydroxy-2-oxoglutarate glyoxylate-lyase (rxn15044_c0), EC 4.1.1.112, 4.1.1.3, 7.2.4.2
   (2R)-2-hydroxy-4-oxopentanedioate ⇌ Pyruvate + Glyoxalate  (cytosol)
   Genes: NZ_CP004372_1_3317902_3321339

4. 2-Dehydro-3-deoxy-D-gluconate:NAD+ 5-oxidoreductase (rxn01124_c0), EC 1.1.1.125
   NAD + 2-keto-3-deoxygluconate ⇌ H+ + NADH + 2,5-Diketo-3-deoxy-D-gluconate  (cytosol)